Path2Models BMID000000140947: Lysine biosynthesis
Organism: Francisella tularensis subsp. mediasiatica (strain FSC147)
7 reactions and 5 genes.
The model assigns no subsystems; reactions are grouped by the KEGG pathway of their KEGG reaction, so a group may be only a fragment of its pathway. Arrows are two-way because the pipeline did not curate directions.

1. ATP:L-aspartate 4-phosphotransferase (MNXR861_i), EC 2.7.2.4
   ATP + L-aspartate(1-) ⇌ 4-phosphonato-L-aspartic acid(2-) + ADP  (intracellular)
   Genes: FTM_0581
   KEGG R00480

2. L-Homoserine:NAD+ oxidoreductase (MNXR3044_i), EC 1.1.1.3
   H(+) + NADH(2-) + L-aspartate 4-semialdehyde ⇌ L-homoserine zwitterion + NAD(+)  (intracellular)
   Genes: FTM_0581
   KEGG R01773

3. L-homoserine:NADP+ oxidoreductase (MNXR3045_i), EC 1.1.1.3
   H(+) + L-aspartate 4-semialdehyde + NADPH ⇌ L-homoserine zwitterion + NADP(+)  (intracellular)
   Genes: FTM_0581
   KEGG R01775

4. UDP-N-acetylmuramoyl-L-alanyl-D-glutamyl-meso-2,6-diaminoheptanedioate:D-alanyl-D-alanine ligase(ADP-forming) (MNXR5251_i), EC 6.3.2.10, 6.3.2.15
   H(+) + UDP-N-acetylmuramoyl-L-alanyl-D-glutamyl-6-carboxy-L-lysyl-D-alanyl-D-alanine + ADP + phosphate ⇌ UDP-N-acetylmuramoyl-L-alanyl-D-gamma-glutamyl-meso-2,6-diaminoheptanedioate(4-) + ATP + D-alanyl-D-alanine  (intracellular)
   Genes: FTM_0578
   KEGG R04617

5. UDP-N-acetylmuramoyl-L-alanyl-D-glutamate:(L)-meso-2,6-diaminoheptanedioate gamma-ligase (ADP-forming) (MNXR5186_i), EC 6.3.2.13
   H(+) + UDP-N-acetylmuramoyl-L-alanyl-D-gamma-glutamyl-meso-2,6-diaminoheptanedioate(4-) + ADP + phosphate ⇌ ATP + meso-2,6-diaminopimelic acid dizwitterion + UDP-N-acetylmuramoyl-L-alanyl-D-glutamate(4-)  (intracellular)
   Genes: FTM_0576
   KEGG R02788

6. meso-2,6-diaminoheptanedioate carboxy-lyase (L-lysine-forming) (MNXR1430_i), EC 4.1.1.20
   H(+) + meso-2,6-diaminopimelic acid dizwitterion ⇌ CO(2) + L-lysinium(1+)  (intracellular)
   Genes: FTM_0090
   KEGG R00451

7. 2-Hydroxybutane-1,2,4-tricarboxylate hydro-lyase (MNXR3441_i), EC 4.2.1.114, 4.2.1.36, 4.2.1.79
   H2O + but-1-ene-1,2,4-tricarboxylate ⇌ (2R)-homocitrate  (intracellular)
   Genes: FTM_0152
   KEGG R03444

Genes: FTM_0581, FTM_0578, FTM_0090, FTM_0576, FTM_0152